Organism: Rattus norvegicus
Category: Metabolic

## Summary
A triglyceride (TG, triacylglycerol, TAG, or triacylglyceride) is an ester derived from glycerol and three fatty acids. Triglycerides are the main constituents of body fat in humans and other animals, as well as vegetable fat. They are also present in the blood to enable the bidirectional transference of adipose fat and blood glucose from the liver, and are a major component of human skin oils (Wikipedia). De novo biosynthesis of triglycerides is also known as the phosphatidic acid pathway, and it is mainly associated with the liver and adipose tissue. All membrane-localized enzymes are coloured dark green in the image. First, dihydroxyacetone phosphate (or glycerone phosphate) from glycolysis is used by the cytosolic enzyme glycerol-3-phosphate dehydrogenase [NAD(+)] to synthesize sn-glycerol 3-phosphate. Second, the mitochondrial outer membrane enzyme glycerol-3-phosphate acyltransferase esterifies an acyl-group to the sn-1 position of sn-glycerol 3-phosphate to form 1-acyl-sn-glycerol 3-phosphate (lysophosphatidic acid or LPA). The next three steps are localized to the endoplasmic reticulum membrane. The enzyme 1-acyl-sn-glycerol-3-phosphate acyltransferase converts LPA into phosphatidic acid (1,2-diacyl-sn-glycerol 3-phosphate) by esterifying an acyl-group to the sn-2 position of the glycerol backbone. Next, magnesium-dependent phosphatidate phosphatase catalyzes the conversion of phosphatidic acid into diacylglycerol. Last, the enzyme diacylglycerol O-acyltransferase synthesizes triacylglycerol from diacylglycerol and a fatty acyl-CoA.

## Reactions and transport
1. NADH + Dihydroxyacetone phosphate + Hydrogen Ion => NAD + Glycerol 3-phosphate; catalyst: Glycerol-3-phosphate dehydrogenase [NAD(+)], cytoplasmic (Gpd1l)
2. Palmitoleyl-CoA + Glycerol 3-phosphate => Coenzyme A + LPA(16:1(9Z)/0:0); catalyst: Glycerol-3-phosphate acyltransferase 2, mitochondrial (Gpat2)
3. Transport: LPA(16:1(9Z)/0:0) [Mitochondrial Outer Membrane] => LPA(16:1(9Z)/0:0) [Endoplasmic Reticulum Membrane]
4. LPA(16:1(9Z)/0:0) + Erucoyl-CoA => Coenzyme A + PA(16:1(9Z)/22:1(13Z)); catalyst: 1-acylglycerol-3-phosphate O-acyltransferase 1
5. Water + PA(16:1(9Z)/22:1(13Z)) => DG(16:1(9Z)/22:1(13Z)/0:0) + Phosphate; catalyst: Lipin 2
6. Tetracosanoyl-CoA + DG(16:1(9Z)/22:1(13Z)/0:0) => Coenzyme A + TG(16:1(9Z)/22:1(13Z)/24:0); catalyst: Diacylglycerol O-acyltransferase (Dgat1)

## Linked pathways
Glycolysis via Dihydroxyacetone phosphate

## Proteins
Glycerol-3-phosphate dehydrogenase [NAD(+)] (Gpd1l, D3ZAP9); Glycerol-3-phosphate acyltransferase 2, mitochondrial (Gpat2, D3ZI76); 1-acylglycerol-3-phosphate O-acyltransferase 1; Lipin 2; Diacylglycerol O-acyltransferase 1 (Dgat1, Q9ERM3)

## Metabolites
Coenzyme A; DG(16:1(9Z)/22:1(13Z)/0:0); Dihydroxyacetone phosphate; Erucoyl-CoA; Glycerol 3-phosphate; Hydrogen Ion; LPA(16:1(9Z)/0:0); NAD; NADH; PA(16:1(9Z)/22:1(13Z)); Palmitoleyl-CoA; Phosphate; TG(16:1(9Z)/22:1(13Z)/24:0); Tetracosanoyl-CoA; Water

Pathway: De Novo Triacylglycerol Biosynthesis TG(16:1(9Z)/22:1(13Z)/24:0) (SMP0089783, PW090803)